Tyrosine metabolism in Gardnerella vaginalis
Subsystem of 2702.436 (emmamglass/bacterialvaginosis_interactions), a genome-scale metabolic model of Gardnerella vaginalis. It holds 5 reactions and 5 genes.
The model file names no subsystems; reactions are grouped by the subsystem or pathway that their identifiers have in BiGG, VMH, KEGG or MetaCyc, so a group may be only a fragment of its pathway.
The model names genes by KEGG entries, such as gvh:HMPREF9231_0240. These are probably homologs, not this organism's own genes.

1. 3,4-Dihydroxyphenylglycolaldehyde Reductase, EC 1.1.1.1
   3,4-Dihydroxymandelaldehyde + NADH + H+ ⇌ 3,4-Dihydroxyphenylethyleneglycol + NAD  (cytosol)
   Genes: gvh:HMPREF9231_0240 or gvg:HMPREF0421_20841

2. 3,4-Dihydroxy-L-Phenylalanine:Oxygen 4,5-Oxidoreductase (Recyclizing), EC 1.13.11.-, 1.13.11.29
   L-Dopa + O2 → 4-(L-Alanin-3-yl)-2-hydroxy-cis,cis-muconate 6-semialdehyde + H+  (cytosol)
   Genes: mtv:RVBD_0781

3. 5-Oxopent-3-ene-1,2,5-tricarboxylate carboxy-lyase, EC 4.1.1.68
   5-Carboxy-2-oxohept-3-enedioate + H+ → 2-Hydroxyhepta-2,4-dienedioate + CO2  (cytosol)
   Genes: aad:TC41_0457

4. rxn02885, EC 5.3.2.M1, 5.3.3.-
   2-Oxohept-3-enedioate ⇌ 2-Hydroxyhepta-2,4-dienedioate  (cytosol)
   Genes: aad:TC41_0457

5. 3-(4-Hydroxyphenyl)pyruvate keto-enol-isomerase, EC 5.3.2.1
   p-hydroxyphenylpyruvate → 4-Hydroxy-enol-phenylpyruvate  (cytosol)
   Genes: nop:Nos7524_1812

Genes: gvh:HMPREF9231_0240, gvg:HMPREF0421_20841, mtv:RVBD_0781, aad:TC41_0457, nop:Nos7524_1812